161.90 (emmamglass/Bacterial_Pathogens_GENRE_Database): Transport
Organism: Treponema pallidum subsp. pallidum
36 reactions.
The model file names no subsystems; reactions are grouped by the subsystem or pathway that their identifiers have in BiGG, VMH, KEGG or MetaCyc, so a group may be only a fragment of its pathway.

reaction | equation | compartment | EC | gene rule | PMID
rxn08982_c: sodium proton antiporter (H:NA is 1.5) (periplasm) | 3 H+ [extracellular] + 2 Na+ [extracellular] ⇌ 2 Na+ [cytosol] + 3 H+ [cytosol] | several | - | - | -
rxn08233_c: Chloride/Proton Antiport | 2 Cl- [extracellular] + H+ [extracellular] ⇌ 2 Cl- [cytosol] + H+ [cytosol] | several | - | - | -
rxn13679_c: Co(III) Reductase: S. oneidensis | methymenaquinol 7 [extracellular] + 2 Co3+ [extracellular] ⇌ 2 Co2+ [cytosol] + methylmenaquinone 7 [cytosol] + 2 H+ [cytosol] | several | - | - | -
rxn08241_c: cobalt (Co+2) transport via diffusion (extracellular to periplasm) | Co2+ [extracellular] ⇌ Co2+ [cytosol] | several | - | - | -
rxn13746_c: Sulfite Reductase (methylmenaquinone) | Sulfite [extracellular] + 3 methymenaquinol 7 [extracellular] ⇌ H2S [cytosol] + 3 H2O [cytosol] + 3 methylmenaquinone 7 [cytosol] | several | - | - | -
rxn11316_c: rxn11316 | 3-Methyl-2-oxobutanoate [extracellular] ⇌ 3-Methyl-2-oxobutanoate [cytosol] | several | - | - | -
rxn08946_c: manganese (Mn+2) transport out via proton antiport (periplasm) | Mn2+ [extracellular] + H+ [extracellular] ⇌ Mn2+ [cytosol] + H+ [cytosol] | several | - | - | -
rxn09703_c: phosphatidylserine Golgi transport, yeast-specific | ps_BS [extracellular] ⇌ ps_BS [cytosol] | several | - | - | -
rxn13121_c: Transport of dethiobiotin, mitochondrial | Dethiobiotin [extracellular] ⇌ Dethiobiotin [cytosol] | several | - | - | -
rxn12863_c: ATP-dependent permease AUS1 | Episterol [extracellular] ⇌ Episterol [cytosol] | several | - | - | -
rxn09841_c: fatty acid peroxisomal transport | hexacosanoate [extracellular] ⇌ hexacosanoate [cytosol] | several | - | - | -
rxn08921_c: magnesium (Mg+2) transport in/out via proton antiport (periplasm) | Mg [extracellular] + 2 H+ [extracellular] ⇌ 2 H+ [cytosol] + Mg [cytosol] | several | - | - | -
rxn08185_c: calcium (Ca+2) transport out via proton antiport (periplasm) | Ca2+ [extracellular] + H+ [extracellular] ⇌ Ca2+ [cytosol] + H+ [cytosol] | several | 2.A.19.-.- | - | -
rxn31570_c: Intracellular_FADH2_transport | FADH2 [extracellular] ⇌ FADH2 [cytosol] | several | - | - | -
rxn41398_c: electrogenic potassium:proton antiport | K+ [extracellular] + 2 H+ [extracellular] ⇌ 2 H+ [cytosol] + K+ [cytosol] | several | - | - | -
rxn44825_c: Cotransport of L-histidine and H+ | 2 H+ [extracellular] + 2 L-Histidine [extracellular] ⇌ 2 H+ [cytosol] + 2 L-Histidine [cytosol] | several | - | - | -
rxn11317_c: 3Mop Reversible Trasport | 3MOP [extracellular] ⇌ 3MOP [cytosol] | several | - | - | -
rxn30281_c: Dipeptide transport (met-ala) | L-met-L-ala [extracellular] ⇌ L-met-L-ala [cytosol] | several | - | - | -
rxn13096_c: Mitochondrial thiamine pyrophosphate carrier 1 | TPP [extracellular] ⇌ TPP [cytosol] | several | - | - | -
rxn05244_c: Trans-Rxnbwi-115637.Ce.Maizeexp.Ile_Ile | H+ [extracellular] + L-Isoleucine [extracellular] ⇌ H+ [cytosol] + L-Isoleucine [cytosol] | several | - | - | -
rxn05305_c: L-Lysine Transport Out Via Proton Antiport Reversible | L-Lysine [extracellular] + H+ [extracellular] ⇌ L-Lysine [cytosol] + H+ [cytosol] | several | - | - | -
rxn46214_c: Cotransport of L-leucine and H+ | 2 H+ [extracellular] + 2 L-Leucine [extracellular] ⇌ 2 H+ [cytosol] + 2 L-Leucine [cytosol] | several | - | - | -
rxn05220_c: Trans-Rxnbwi-115362.Ce.Maizeexp.Asn_Asn | L-Asparagine [extracellular] ⇌ L-Asparagine [cytosol] | several | - | - | -
rxn47859_c: Cotransport of L-alanine and H+ | 2 L-Alanine [extracellular] + 2 H+ [extracellular] ⇌ 2 L-Alanine [cytosol] + 2 H+ [cytosol] | several | - | - | -
rxn05300_c: Trans-Rxnbwi-115637.Ce.Maizeexp.Thr_Thr | H+ [extracellular] + L-Threonine [extracellular] ⇌ H+ [cytosol] + L-Threonine [cytosol] | several | - | - | -
rxn10155_c: L-asparate transport via proton symport (3 H) | L-Aspartate [extracellular] + 3 H+ [extracellular] ⇌ L-Aspartate [cytosol] + 3 H+ [cytosol] | several | - | - | -
rxn42988_c: Cotransport of L-serine and H+ | 2 L-Serine [extracellular] + 2 H+ [extracellular] ⇌ 2 L-Serine [cytosol] + 2 H+ [cytosol] | several | - | - | -
rxn27379_c: sodium independent glutamine/arginine exchange | L-Arginine [extracellular] + L-Glutamine [extracellular] ⇌ L-Arginine [cytosol] + L-Glutamine [cytosol] | several | - | - | -
rxn42058_c: Cotransport of L-glycine and H+ | 2 Glycine [extracellular] + 2 H+ [extracellular] ⇌ 2 Glycine [cytosol] + 2 H+ [cytosol] | several | - | - | -
rxn40745_c: Cotransport of L-phenylalanine and H+ | 2 L-Phenylalanine [extracellular] + 2 H+ [extracellular] ⇌ 2 L-Phenylalanine [cytosol] + 2 H+ [cytosol] | several | - | - | -
rxn05669_c: Trans-Rxnbwi-115637.Ce.Maizeexp.Val_Val | H+ [extracellular] + L-Valine [extracellular] ⇌ H+ [cytosol] + L-Valine [cytosol] | several | - | - | -
rxn05301_c: Trans-Rxnbwi-115637.Ce.Maizeexp.Tyr_Tyr | L-Tyrosine [extracellular] + H+ [extracellular] ⇌ H+ [cytosol] + L-Tyrosine [cytosol] | several | 2.A.3.1.- | - | -
rxn47471_c: Cotransport of L-methionine and H+ | 2 L-Methionine [extracellular] + 2 H+ [extracellular] ⇌ 2 L-Methionine [cytosol] + 2 H+ [cytosol] | several | - | - | -
rxn47074_c: Cotransport of L-cysteine and H+ | 2 H+ [extracellular] + 2 L-Cysteine [extracellular] ⇌ 2 H+ [cytosol] + 2 L-Cysteine [cytosol] | several | - | - | -
rxn05663_c: Trans-Rxnbwi-115637.Ce.Maizeexp.Trp_Trp | L-Tryptophan [extracellular] + H+ [extracellular] ⇌ L-Tryptophan [cytosol] + H+ [cytosol] | several | 2.A.3.1.- | - | -
rxn32502_c: - | L-Glutamate [extracellular] + L-Proline [extracellular] ⇌ L-Glutamate [cytosol] + L-Proline [cytosol] | several | - | - | -